MetaCyc:L-ornithine biosynthesis I in an organism or community that the file does not name
Subsystem of Model Exported from COBRA Toolbox (emilpaulitz/PCM), a genome-scale metabolic model of an organism or community that the file does not name. It holds 9 reactions and 4 genes.

reaction | equation | compartment | EC | gene rule | PMID
R00259: acetyl-CoA:L-glutamate N-acetyltransferase | [FA0705] CoA 2:0 [Acetyl coenzyme A] + Glutamate + H+, proton -> N-Acetyl-L-glutamate + Coenzyme A | chloroplast | - | ATCol_0_4G48570 | -
R00259_REV: acetyl-CoA:L-glutamate N-acetyltransferase (reversible) | N-Acetyl-L-glutamate + Coenzyme A -> [FA0705] CoA 2:0 [Acetyl coenzyme A] + Glutamate + H+, proton | chloroplast | - | ATCol_0_4G48570 | -
R02283_REV: N2-Acetyl-L-ornithine:2-oxoglutarate aminotransferase (reversible) | Glutamate + N-Acetyl-L-glutamate 5-semialdehyde -> alpha-Ketoglutarate, 2-Oxoglutarate + H+, proton + N-Acetylornithine | chloroplast | 2.6.1.11 | ATCol_0_1G71000 | -
R02283: N2-Acetyl-L-ornithine:2-oxoglutarate aminotransferase | alpha-Ketoglutarate, 2-Oxoglutarate + H+, proton + N-Acetylornithine -> Glutamate + N-Acetyl-L-glutamate 5-semialdehyde | chloroplast | 2.6.1.11 | ATCol_0_1G71000 | -
R03443: N-acetyl-L-glutamate-5-semialdehyde:NADP+ 5-oxidoreductase (phosphrylating) | Nicotinamide adenine dinucleotide phosphate + Orthophosphate + H+, proton + N-Acetyl-L-glutamate 5-semialdehyde -> Nicotinamide adenine dinucleotide phosphate - reduced + N-Acetyl-L-glutamate 5-phosphate | chloroplast | 1.2.1.38 | ATCol_0_2G25780 | -
R02649_REV: ATP:N-acetyl-L-glutamate 5-phosphotransferase (reversible) | Adenosine 5-diphosphate + N-Acetyl-L-glutamate 5-phosphate -> Adenosine 5-triphosphate + H+, proton + N-Acetyl-L-glutamate | chloroplast | 2.7.2.8 | ATCol_0_3G51270 | -
R02649: ATP:N-acetyl-L-glutamate 5-phosphotransferase | Adenosine 5-triphosphate + H+, proton + N-Acetyl-L-glutamate -> Adenosine 5-diphosphate + N-Acetyl-L-glutamate 5-phosphate | chloroplast | 2.7.2.8 | ATCol_0_3G51270 | -
R03443_REV: N-acetyl-L-glutamate-5-semialdehyde:NADP+ 5-oxidoreductase (phosphrylating) (reversible) | Nicotinamide adenine dinucleotide phosphate - reduced + N-Acetyl-L-glutamate 5-phosphate -> Nicotinamide adenine dinucleotide phosphate + Orthophosphate + H+, proton + N-Acetyl-L-glutamate 5-semialdehyde | chloroplast | 1.2.1.38 | ATCol_0_2G25780 | -
R00669: N2-acetyl-L-ornithine amidohydrolase | H2O, water + N-Acetylornithine -> Acetate + L-Ornithine + H+, proton | chloroplast | - | - | -

Genes: ATCol_0_4G48570, ATCol_0_1G71000, ATCol_0_3G51270, ATCol_0_2G25780